One subsystem of Stanieria-Cyanosphaera (paromita98/RECONSTRUCTION-OF-GENOME-SCALE-METABOLIC-MODEL), a genome-scale metabolic model of Stanieria cyanosphaera: 10 reactions and 1 gene.

1. murein D,D-carboxypeptidase (murein5p5p) (periplasm), EC 3.4.16.4
   H2O + two linked disacharide pentapeptide murein units (uncrosslinked, middle of chain) ⇌ D-Alanine + two linked disacharide pentapeptide and tetrapeptide murein units (uncrosslinked, middle of chain)  (cytosol)
   Genes: NC_019748_1_2509441_2507792

2. murein D,D-carboxypeptidase (murein5px4p) (periplasm), EC 3.4.16.4
   D-Alanine + two disacharide linked murein units, tetrapeptide corsslinked tetrapeptide (A2pm->D-ala) (middle of chain) → H2O + two disacharide linked murein units, pentapeptide crosslinked tetrapeptide (A2pm->D-ala) (middle of chain)  (cytosol)
   Genes: NC_019748_1_2509441_2507792

3. murein L,D-carboxypeptidase (murein5px4p) (periplasm), EC 3.4.17.13
   H2O + two disacharide linked murein units, pentapeptide crosslinked tetrapeptide (A2pm->D-ala) (middle of chain) ⇌ Ala-Ala + two disacharide linked murein units, tripeptide crosslinked tetrapeptide (A2pm->D-ala) (middle of chain)  (cytosol)

4. murein L,D-carboxypeptidase (murein5p5p) (periplasm), EC 3.4.17.13
   H2O + two linked disacharide pentapeptide murein units (uncrosslinked, middle of chain) ⇌ Ala-Ala + two linked disacharide pentapeptide and tripeptide murein units (uncrosslinked, middle of chain)  (cytosol)

5. murein D,D-carboxypeptidase (murein5p3p) (periplasm), EC 3.4.16.4
   H2O + two linked disacharide pentapeptide and tripeptide murein units (uncrosslinked, middle of chain) ⇌ D-Alanine + two linked disacharide tetrapeptide and tripeptide murein units (uncrosslinked, middle of chain)  (cytosol)
   Genes: NC_019748_1_2509441_2507792

6. murein D,D-carboxypeptidase (murein5px4px4p) (periplasm), EC 3.4.16.4
   D-Alanine + three disacharide linked murein units (tetrapeptide crosslinked tetrapeptide (A2pm->D-ala) & tetrapeptide corsslinked tetrapeptide (A2pm->D-ala)) (middle of chain) → H2O + three disacharide linked murein units (pentapeptide crosslinked tetrapeptide (A2pm->D-ala) tetrapeptide corsslinked tetrapeptide (A2pm->D-ala)) (middle of chain)  (cytosol)
   Genes: NC_019748_1_2509441_2507792

7. murein D,D-carboxypeptidase (murein5p4p) (periplasm), EC 3.4.16.4
   H2O + two linked disacharide pentapeptide and tetrapeptide murein units (uncrosslinked, middle of chain) ⇌ D-Alanine + two linked disacharide tetrapeptide murein units (uncrosslinked, middle of chain)  (cytosol)
   Genes: NC_019748_1_2509441_2507792

8. murein L,D-carboxypeptidase (murein4p4p) (periplasm), EC 3.4.17.13
   H2O + two linked disacharide tetrapeptide murein units (uncrosslinked, middle of chain) ⇌ D-Alanine + two linked disacharide tetrapeptide and tripeptide murein units (uncrosslinked, middle of chain)  (cytosol)

9. murein L,D-carboxypeptidase (murein4p3p) (periplasm), EC 3.4.17.13
   H2O + two linked disacharide tetrapeptide and tripeptide murein units (uncrosslinked, middle of chain) ⇌ D-Alanine + two linked disacharide tripeptide murein units (uncrosslinked, middle of chain)  (cytosol)

10. murein L,D-carboxypeptidase (murein5px3p) (periplasm), EC 3.4.17.13
   H2O + two disacharide linked murein units, pentapeptide corsslinked tripeptide (A2pm->A2pm) (middle of chain) → Ala-Ala + two disacharide linked murein units, tripeptide crosslinked tripeptide (A2pm->A2pm) (middle of chain)  (cytosol)

Subsystem: peptidoglycan maturation (meso-diaminopimelate containing)